GCF_000203855.3_ASM20385v3_genomic (zimmmermann-kogadeeva-group/GEMsembler): L-lysine degradation I
Organism: an organism or community that the file does not name
5 reactions and 4 genes.

1. 3-aminopropanal:NAD+ oxidoreductase (rxn00653_c0), EC 1.2.1.3, 1.1.1.70
   2 H+ + NADH + beta-Alanine <=> H2O + NAD + 3-Aminopropanal  (cytosol)
   Genes: NC_004567.2_47266_48648 or NC_004567.2_2751340_2752707

2. 5-Aminopentanoate:2-oxoglutarate aminotransferase (rxn01631_c0), EC 2.6.1.48
   2-Oxoglutarate + 5-Aminopentanoate <=> L-Glutamate + 5-Oxopentanoate  (cytosol)
   Genes: NC_004567.2_1558212_1559423

3. glutarate-semialdehyde:NAD+ oxidoreductase (rxn01729_c0), EC 1.2.1.20
   H2O + NAD + 5-Oxopentanoate <=> 2 H+ + NADH + Glutarate  (cytosol)
   Genes: NC_004567.2_2751334_2752689

4. 4-aminobutanal:NAD+ 1-oxidoreductase (rxn01851_c0), EC 1.2.1.3, 1.1.1.70
   H2O + NAD + 4-Aminobutanal => 2 H+ + NADH + GABA  (cytosol)
   Genes: NC_004567.2_47266_48648 or NC_004567.2_2751334_2752689

5. 1-pyrroline dehydrogenase (rxn13788_c0), EC 1.2.1.19, 1.5.1.35
   2 H2O + NAD + 1-Pyrroline => 2 H+ + NADH + GABA  (cytosol)
   Genes: NC_004567.2_2751334_2752689